beta-Alanine Metabolism (SMP0408630)

Organism: Escherichia coli (strain K12)
Category: Metabolite Pathway / Metabolic
Propagated by homology from SMP0000915

Description
Beta-Alanine metabolism starts as a product of aspartate metabolism. Aspartate is decarboxylated by aspartate 1-decarboxylase, releasing carbon dioxide and beta-alanine. Beta-Alanine is then metabolized through a pantothenate synthease resulting in pantothenic acid. Pantothenic acid then undergoes phosphorylation through an ATP-driven pantothenate kinase, resulting in D-4-phosphopantothenate. Pantothenate, vitamin B5, is a precursor for synthesis of 4'-phosphopantetheine moiety of coenzyme A and acyl carrier protein. Plants and microorganisms can synthesize pantothenate de novo, but animals must obtain it from diet. Enzymes of beta-alanine metabolism are targets for anti-microbial drugs.